CoA synthesis in Salmonella enterica subsp enterica serovar Agona str 71 E 05
Subsystem of AGORA2 Salmonella enterica subsp enterica serovar Agona str 71 E 05, a genome-scale metabolic model of Salmonella enterica subsp enterica serovar Agona str 71 E 05, version 2.01. It holds 13 reactions and 12 genes.

1. ATP:Pantothenate 4-Phosphotransferase (r0578), EC 2.7.1.33
   ATP + pantetheine <=> ADP + H+ + Pantetheine 4-phosphate  (cytosol)
   Genes: 1265635.3.3799_7.peg
   MetaNetX MNXR5843

2. Phosphopantetheine Adenylyltransferase (Ec 2.7.7.3) (PTPAT)
   ATP + H+ + Pantetheine 4-phosphate => Dephospho-CoA + Diphosphate  (cytosol)
   Genes: 1265635.3.1554_15.peg
   MetaNetX MNXR4514

3. Dephospho Coenzyme A Kinase (DPCOAK), EC 2.7.1.24
   ATP + Dephospho-CoA => ADP + CoA + H+  (cytosol)
   Genes: 1265635.3.2503_12.peg
   Rhea 18248; KEGG R00130; MetaNetX MNXR97762

4. 2 dehydropantoate formaldehyde lyase 3 methyl 2 oxobutanoate forming (2DHPL)
   2-Dehydropantoate <=> 3-methyl-2-oxobutanoate + formaldehyde  (cytosol)
   Genes: SA71_RS22610
   MetaNetX MNXR7147

5. 3-methyl-2-oxobutanoate hydroxymethyltransferase (MOHMT), EC 2.1.2.11
   3-methyl-2-oxobutanoate + H2O + 5,10-Methylenetetrahydrofolate => 2-Dehydropantoate + 5,6,7,8-Tetrahydrofolate  (cytosol)
   Genes: 1265635.3.4351.peg
   MetaNetX MNXR3626

6. 2-dehydropantoate 2-reductase (DPR), EC 1.1.1.169
   2-Dehydropantoate + H+ + NADPH => NADP+ + (R)-Pantoate  (cytosol)
   Genes: 1265635.3.3014.peg or 1265635.3.807.peg

7. pantothenate synthase (PANTS), EC 6.3.2.1
   beta-alanine + ATP + (R)-Pantoate => AMP + H+ + (R)-Pantothenate + Diphosphate  (cytosol)
   Genes: 1265635.3.4352.peg
   MetaNetX MNXR4088

8. Pantothenate Kinase (PNTK), EC 2.7.1.33
   ATP + (R)-Pantothenate => D-4-Phosphopantothenate + ADP + H+  (cytosol)
   Genes: 1265635.3.3799_7.peg
   Rhea 16376; KEGG R03018; MetaNetX MNXR103050

9. Phosphopantothenate-Cysteine Ligase (PPNCL3), EC 6.3.2.-, 6.3.2.5
   D-4-Phosphopantothenate + ATP + L-cysteine => N-((R)-4-Phosphopantothenoyl)-L-cysteine + AMP + H+ + Diphosphate  (cytosol)
   Genes: SA71_RS07560
   Rhea 25159; KEGG R04230; MetaNetX MNXR103120

10. Phosphopantothenoylcysteine Decarboxylase (PPCDC), EC 4.1.1.36
   N-((R)-4-Phosphopantothenoyl)-L-cysteine + H+ => CO2 + Pantetheine 4-phosphate  (cytosol)
   Genes: 1265635.3.1549.peg
   Rhea 16796; KEGG R03269; MetaNetX MNXR103098

11. (R)-4-Phosphopantothenate:L-Cysteine Ligase Ec:6.3.2.5 (r0671)
   D-4-Phosphopantothenate + CTP + L-cysteine => N-((R)-4-Phosphopantothenoyl)-L-cysteine + CMP + H+ + Diphosphate  (cytosol)
   Genes: 1265635.3.1549.peg
   MetaNetX MNXR4400

12. acyl-carrier protein synthase (ACPS1), EC 2.7.8.7
   apoprotein + CoA => acyl carrier protein + H+ + adenosine 3,5-bismonophosphate(4-)  (cytosol)
   Genes: SA71_RS14595
   MetaNetX MNXR81542

13. [acyl-carrier-protein] phosphodiesterase (ACPpds), EC 3.1.4.14
   acyl carrier protein + H2O => apoprotein + H+ + Pantetheine 4-phosphate  (cytosol)
   Genes: SA71_RS03795
   MetaNetX MNXR81549

Genes: SA71_RS22610, SA71_RS14595, SA71_RS03795, 1265635.3.2503_12.peg, 1265635.3.3014.peg, 1265635.3.807.peg, 1265635.3.4351.peg, 1265635.3.4352.peg, 1265635.3.3799_7.peg, 1265635.3.1549.peg, SA71_RS07560, 1265635.3.1554_15.peg